lane122s000600_bin.6.p (franciscozorrilla/soil_auxo): Cell Envelope Biosynthesis
Organism: an organism or community that the file does not name
18 reactions and 5 genes.
The model file names no subsystems; reactions are grouped by the subsystem or pathway that their identifiers have in BiGG, VMH, KEGG or MetaCyc, so a group may be only a fragment of its pathway.

1. D-alanine-D-alanine ligase (reversible), EC 6.3.2.4
   2 D-Alanine + ATP <-> ADP + D-Alanyl-D-alanine + H+ + Phosphate  (cytosol)

2. UDP-N-acetylmuramoyl-L-alanyl-D-glutamyl-meso-2,6-diaminopimeloyl-D-alanyl-D-alanine synthetase, EC 6.3.2.10
   D-Alanyl-D-alanine + ATP + UDP-N-acetylmuramoyl-L-alanyl-D-gamma-glutamyl-meso-2,6-diaminopimelate -> ADP + H+ + Phosphate + UDP-N-acetylmuramoyl-L-alanyl-D-glutamyl-meso-2,6-diaminopimeloyl-D-alanyl-D-alanine  (cytosol)

3. Phospho-N-acetylmuramoyl-pentapeptide-transferase (meso-2,6-diaminopimelate), EC 2.7.8.13
   Undecaprenyl phosphate + UDP-N-acetylmuramoyl-L-alanyl-D-glutamyl-meso-2,6-diaminopimeloyl-D-alanyl-D-alanine -> Undecaprenyl-diphospho-N-acetylmuramoyl-L-alanyl-D-glutamyl-meso-2,6-diaminopimeloyl-D-alanyl-D-alanine + UMP  (cytosol)

4. UDP-N-acetylglucosamine-N-acetylmuramyl-(pentapeptide)pyrophosphoryl-undecaprenol N-acetylglucosamine transferase, EC 2.4.1.227
   UDP-N-acetyl-D-glucosamine + Undecaprenyl-diphospho-N-acetylmuramoyl-L-alanyl-D-glutamyl-meso-2,6-diaminopimeloyl-D-alanyl-D-alanine -> H+ + Undecaprenyl-diphospho-N-acetylmuramoyl-(N-acetylglucosamine)-L-ala-D-glu-meso-2,6-diaminopimeloyl-D-ala-D-ala + UDP  (cytosol)

5. Glucosamine-1-phosphate N-acetyltransferase, EC 2.3.1.157, 2.3.1.4
   Acetyl-CoA + D-Glucosamine 1-phosphate -> N-Acetyl-D-glucosamine 1-phosphate + CoA + H+  (cytosol)
   Genes: NODE_215_length_2246_cov_1_498386_2

6. UDP-N-acetylglucosamine diphosphorylase, EC 2.7.7.23
   N-Acetyl-D-glucosamine 1-phosphate + H+ + UTP -> Diphosphate + UDP-N-acetyl-D-glucosamine  (cytosol)
   Genes: NODE_215_length_2246_cov_1_498386_2

7. UDP-N-acetylglucosamine 1-carboxyvinyltransferase, EC 2.5.1.7
   Phosphoenolpyruvate + UDP-N-acetyl-D-glucosamine -> Phosphate + UDP-N-acetyl-3-O-(1-carboxyvinyl)-D-glucosamine  (cytosol)

8. UTP-glucose-1-phosphate uridylyltransferase (irreversible), EC 2.7.7.64, 2.7.7.9
   D-Glucose 1-phosphate + H+ + UTP -> Diphosphate + UDPglucose  (cytosol)

9. Glutamine-fructose-6-phosphate transaminase, EC 2.6.1.16
   D-Fructose 6-phosphate + L-Glutamine -> D-Glucosamine 6-phosphate + L-Glutamate  (cytosol)
   Genes: NODE_191_length_2391_cov_1_887640_1

10. Phosphoglucosamine mutase, EC 5.4.2.10
   D-Glucosamine 1-phosphate <-> D-Glucosamine 6-phosphate  (cytosol)
   Genes: NODE_8_length_6433_cov_2_062933_12

11. Glutamate racemase, EC 5.1.1.3
   D-Glutamate <-> L-Glutamate  (cytosol)

12. Myo-inositol 1-phosphatase, EC 3.1.3.25
   H2O + 1D-myo-Inositol 1-phosphate -> Myo-Inositol + Phosphate  (cytosol)

13. Undecaprenyl-diphosphatase
   H2O + Undecaprenyl diphosphate -> H+ + Phosphate + Undecaprenyl phosphate  (cytosol)
   Genes: NODE_80_length_3513_cov_1_723807_1

14. UDP-N-acetylmuramoyl-L-alanine synthetase, EC 6.3.2.8
   L-Alanine + ATP + UDP-N-acetylmuramate -> ADP + H+ + Phosphate + UDP-N-acetylmuramoyl-L-alanine  (cytosol)

15. UDP-N-acetylmuramoyl-L-alanyl-D-glutamate synthetase, EC 6.3.2.9
   ATP + D-Glutamate + UDP-N-acetylmuramoyl-L-alanine -> ADP + H+ + Phosphate + UDP-N-acetylmuramoyl-L-alanyl-D-glutamate  (cytosol)

16. UDP-N-acetylmuramoyl-L-alanyl-D-glutamyl-meso-2,6-diaminopimelate synthetase, EC 6.3.2.13
   Meso-2,6-Diaminoheptanedioate + ATP + UDP-N-acetylmuramoyl-L-alanyl-D-glutamate -> ADP + H+ + Phosphate + UDP-N-acetylmuramoyl-L-alanyl-D-gamma-glutamyl-meso-2,6-diaminopimelate  (cytosol)

17. GDP-mannose phyrophosphatase, EC 3.6.1.-, 3.6.1.21
   GDP-D-mannose + H2O -> GMP + 2 H+ + D-Mannose 1-phosphate  (cytosol)

18. Mannose-1-phosphate guanylyltransferase (GDP), EC 2.7.7.22
   GDP + H+ + D-Mannose 1-phosphate -> GDP-D-mannose + Phosphate  (cytosol)
   Genes: NODE_6_length_6675_cov_1_431646_4

Genes: NODE_215_length_2246_cov_1_498386_2, NODE_191_length_2391_cov_1_887640_1, NODE_6_length_6675_cov_1_431646_4, NODE_8_length_6433_cov_2_062933_12, NODE_80_length_3513_cov_1_723807_1